Reactions with no subsystem in Mycobacterium abscessus M156
Subsystem of AGORA2 Mycobacterium abscessus M156, a genome-scale metabolic model of Mycobacterium abscessus M156, version 2.01. It holds 1 reaction.

reaction | equation | compartment | EC | gene rule | PMID
bio1 | 0.0079397 10-Formyltetrahydrofolate + 0.0079397 2-Demethylmenaquinone 8 + 0.0079397 5-Methyltetrahydrofolate + 0.0079397 acyl carrier protein + 0.0018061 Peptidoglycan polymer (n subunits) + 0.0079397 Adenosylcobalamin + 0.0018061 Anteisoheptadecanoyllipoteichoic acid (n=24), linked, unsubstituted + 0.0018061 Anteisoheptadecanoyllipoteichoic acid (n=24), linked, N-acetyl-D-glucosamine + 0.0018061 Anteisoheptadecanoyllipoteichoic acid (n=24), linked, D-alanine substituted + 0.0018061 Anteisoheptadecanoyllipoteichoic acid (n=24), linked, glucose substituted + 0.26756 L-alanine + 0.0079397 S-Adenosyl-L-methionine + 0.1934 L-arginine + 0.14833 L-asparagine + 0.14833 L-aspartate + 41.2914 ATP + 0.0079397 calcium(2+) + 0.0079397 Chloride + 0.0085871 cardiolipin (tetraoctadecanoyl, n-C18:0) + 0.0085871 cardiolipin (14-methyl-hexadecanoyl, anteiso-C17) + 0.0085871 cardiolipin (15-methyl-hexadecanoyl, iso-C17) + 0.0079397 CoA + 0.0079397 Co2+ + 0.026124 CTP + 0.0079397 Cu2+ + 0.056954 L-cysteine + 0.0096461 dATP + 0.017223 dCTP + 0.017223 dGTP + DNA replication + 0.0096461 dTTP + 0.0079397 FAD + 0.0079397 Fe2+ + 0.0079397 Fe3+ + 0.261 L-glutamine + 0.261 L-glutamate + 0.40933 Glycine + 0.0018061 glycerol teichoic acid (n=45), linked, unsubstituted + 0.0018061 glycerol teichoic acid (n=45), linked, D-ala substituted + 0.0018061 glycerol teichoic acid (n=45), linked, glucose substituted + 0.0079397 Reduced glutathione + 0.042403 GTP + 41.257 H+ + 0.081948 L-histidine + 0.0018061 Isoheptadecanoyllipoteichoic acid (n=24), linked, unsubstituted + 0.0018061 Isoheptadecanoyllipoteichoic acid (n=24), linked, N-acetyl-D-glucosamine + 0.0018061 Isoheptadecanoyllipoteichoic acid (n=24), linked, D-alanine substituted + 0.0018061 Isoheptadecanoyllipoteichoic acid (n=24), linked, glucose substituted + 0.27043 L-isoleucine + 0.0079397 potassium + 0.34746 L-leucine + 0.3237 L-lysine + 0.1135 L-methionine + 0.0079397 magnesium + 0.0079397 Mn2+ + 0.0079397 Menaquinone 8 + 0.0079397 NAD+ + 0.0079397 NADP+ + 0.0085871 phosphatidylethanolamine (dioctadecanoyl, n-C18:0) + 0.0085871 Phosphatidylethanolamine (14-methyl-hexadecanoyl, anteiso-C17) + 0.0085871 Phosphatidylethanolamine (15-methyl-hexadecanoyl, iso-C17) + 0.0085871 Phosphatidylglycerol (dioctadecanoyl, n-C18:0) + 0.0085871 Phosphatidylglycerol (14-methyl-hexadecanoyl, anteiso-C17) + 0.0085871 Phosphatidylglycerol (15-methyl-hexadecanoyl, iso-C17) + 0.17619 L-phenylalanine + 0.0079397 Protoheme + 0.16103 L-proline + Protein biosynthesis + 0.0079397 Putrescine + 0.0079397 Pyridoxal 5-phosphate + 0.0079397 Ubiquinone-8 + 0.0079397 Riboflavin + RNA transcription + 0.21675 L-serine + 0.0079397 Siroheme + 0.0079397 sulfate + 0.0079397 Spermidine + 0.0018061 Stearoyllipoteichoic acid (n=24), linked, unsubstituted + 0.0018061 Stearoyllipoteichoic acid (n=24), linked, N-acetyl-D-glucosamine + 0.0018061 Stearoyllipoteichoic acid (n=24), linked, D-alanine substituted + 0.0018061 Stearoyllipoteichoic acid (n=24), linked, glucose substituted + 0.0018061 minor teichoic acid (acetylgalactosamine glucose phosphate, n=30) + 0.0079397 5,6,7,8-Tetrahydrofolate + 0.0079397 Thiamine diphosphate + 0.18684 L-threonine + 0.054496 L-tryptophan + 0.11104 L-tyrosine + 0.0018061 Undecaprenyl diphosphate + 0.028225 UTP + 0.30772 L-valine + 0.0079397 Zinc -> 0.0072242 Peptidoglycan polymer (n-1 subunits) + 41.257 ADP + 0.0079397 apoprotein + Produced biomass + 0.0079397 Cobinamide + 0.0079397 5,6-Dimethylbenzimidazole + 45.354 H2O + 41.2491 phosphate + 0.18488 Diphosphate | cytoplasm | - | - | -